testModelManipulation (opencobra/cobratoolbox): Alanine and Aspartate Metabolism
Organism: Escherichia coli str. K-12 substr. MG1655
13 reactions and 11 genes.

1. Alanine racemase (ALAR_f), EC 5.1.1.1
   ala-L → ala-D  (cytosol)
   Genes: alr [b4053]

2. Alanine racemase (ALAR_b), EC 5.1.1.1
   ala-D → ala-L  (cytosol)
   Genes: alr [b4053]

3. ALARi
   ala-L → ala-D  (cytosol)
   Genes: dadX [b1190]

4. D-Amino acid dehydrogenase (DAAD), EC 1.4.99.1
   ala-D + FAD + H2O → FADH2 + Ammonium + Pyruvate  (cytosol)
   Genes: dadA [b1189]

5. L-alanine transaminase (ALATA_L_b), EC 2.6.1.2
   glu-L + Pyruvate → 2-Oxoglutarate + ala-L  (cytosol)

6. L-alanine transaminase (ALATA_L_f), EC 2.6.1.2
   2-Oxoglutarate + ala-L → glu-L + Pyruvate  (cytosol)

7. Aspartate transaminase (ASPTA_b), EC 2.6.1.1
   glu-L + Oxaloacetate → 2-Oxoglutarate + asp-L  (cytosol)
   Genes: aspC [b0928]

8. Aspartate transaminase (ASPTA_f), EC 2.6.1.1
   2-Oxoglutarate + asp-L → glu-L + Oxaloacetate  (cytosol)
   Genes: aspC [b0928]

9. Asparagine synthase (glutamine-hydrolysing) (ASNS1), EC 6.3.5.4
   asp-L + ATP C10H12N5O13P3 + gln-L + H2O → AMP C10H12N5O7P + asn-L + glu-L + H+ + Diphosphate  (cytosol)
   Genes: asnB [b0674]

10. L-asparaginase (ASNN), EC 3.5.1.1, 3.5.1.38, 3.5.5.4
   asn-L + H2O → asp-L + Ammonium  (cytosol)
   Genes: ansA [b1767] or ansB [b2957] or iaaA [b0828]

11. Asparagine synthetase (ASNS2), EC 6.3.1.1, 6.3.5.4
   asp-L + ATP C10H12N5O13P3 + Ammonium → AMP C10H12N5O7P + asn-L + H+ + Diphosphate  (cytosol)
   Genes: asnA [b3744]

12. L-aspartase (ASPT), EC 4.3.1.1
   asp-L → Fumarate + Ammonium  (cytosol)
   Genes: aspA [b4139]

13. VPAMT
   3-Methyl-2-oxobutanoate + ala-L → Pyruvate + val-L  (cytosol)
   Genes: avtA [b3572]